SRR22360833_bin.1 (ParkinsonLab/Chicken_microbiome): wax esters biosynthesis II
Organism: an organism or community that the file does not name
33 reactions and 1 gene.

1. Butanoate:CoA ligase (AMP-forming) (rxn00873_c0), EC 6.2.1.2, 6.2.1.3
   ATP + CoA + Butyrate => AMP + H+ + PPi + Butyryl-CoA  (cytosol)
   Genes: k141_18106_168_1709
   KEGG R01176; MetaNetX MNXR106852

2. Palmitate:CoA ligase (AMP-forming) (rxn00947_c0), EC 6.2.1.2, 6.2.1.3
   ATP + CoA + Palmitate => AMP + H+ + PPi + Palmitoyl-CoA  (cytosol)
   Genes: k141_18106_168_1709
   KEGG R01280; MetaNetX MNXR99153

3. FACOAL140(ISO) (rxn05247_c0), EC 6.2.1.2, 6.2.1.3
   ATP + CoA + fa1 => AMP + PPi + fa1coa  (cytosol)
   Genes: k141_18106_168_1709

4. FACOAL150(anteiso) (rxn05248_c0), EC 6.2.1.2, 6.2.1.3
   ATP + CoA + fa4 => AMP + PPi + fa4coa  (cytosol)
   Genes: k141_18106_168_1709

5. FACOAL150(ISO) (rxn05249_c0), EC 6.2.1.2, 6.2.1.3
   ATP + CoA + fa3 => AMP + PPi + fa3coa  (cytosol)
   Genes: k141_18106_168_1709

6. FACOAL160(ISO) (rxn05250_c0), EC 6.2.1.2, 6.2.1.3
   ATP + CoA + fa6 => AMP + PPi + fa6coa  (cytosol)
   Genes: k141_18106_168_1709

7. FACOAL170(anteiso) (rxn05251_c0), EC 6.2.1.2, 6.2.1.3
   ATP + CoA + fa12 => AMP + PPi + fa12coa  (cytosol)
   Genes: k141_18106_168_1709

8. FACOAL170(ISO) (rxn05252_c0), EC 6.2.1.2, 6.2.1.3
   ATP + CoA + fa11 => AMP + PPi + fa11coa  (cytosol)
   Genes: k141_18106_168_1709

9. acyl-coenzyme A ligase (rxn05736_c0), EC 6.2.1.2, 6.2.1.3
   ATP + CoA + Myristic acid => AMP + H+ + PPi + Myristoyl-CoA  (cytosol)
   Genes: k141_18106_168_1709

10. fatty-acid-CoA ligase (decanoate transport via vectoral Co-A coupling) (rxn08448_c0), EC 6.2.1.2, 6.2.1.3
   ATP [cytosol] + CoA [cytosol] + H+ [extracellular space] + Decanoate [extracellular space] => AMP [cytosol] + 2 H+ [cytosol] + PPi [cytosol] + Decanoyl-CoA [cytosol]
   Genes: k141_18106_168_1709

11. fatty-acid-CoA ligase (dodecanoate transport via vectoral Co-A coupling) (rxn08449_c0), EC 6.2.1.2, 6.2.1.3
   ATP [cytosol] + CoA [cytosol] + H+ [extracellular space] + ddca [extracellular space] => AMP [cytosol] + 2 H+ [cytosol] + PPi [cytosol] + Lauroyl-CoA [cytosol]
   Genes: k141_18106_168_1709

12. fatty-acid-CoA ligase (tetradecanoate transport via vectoral Co-A coupling) (rxn08450_c0), EC 6.2.1.2, 6.2.1.3
   ATP [cytosol] + CoA [cytosol] + H+ [extracellular space] + Myristic acid [extracellular space] => AMP [cytosol] + 2 H+ [cytosol] + PPi [cytosol] + Myristoyl-CoA [cytosol]
   Genes: k141_18106_168_1709

13. fatty-acid-CoA ligase (tetradecenoate transport via vectoral Co-A coupling) (rxn08451_c0), EC 6.2.1.2, 6.2.1.3
   ATP [cytosol] + CoA [cytosol] + H+ [extracellular space] + tetradecenoate [extracellular space] => AMP [cytosol] + H+ [cytosol] + PPi [cytosol] + Tetradecenoyl-CoA [cytosol]
   Genes: k141_18106_168_1709

14. fatty-acid-CoA ligase (hexadecanoate transport via vectoral Co-A coupling) (rxn08452_c0), EC 6.2.1.2, 6.2.1.3
   ATP [cytosol] + CoA [cytosol] + H+ [extracellular space] + Palmitate [extracellular space] => AMP [cytosol] + 2 H+ [cytosol] + PPi [cytosol] + Palmitoyl-CoA [cytosol]
   Genes: k141_18106_168_1709

15. fatty-acid-CoA ligase (hexadecenoate transport via vectoral Co-A coupling) (rxn08453_c0), EC 6.2.1.2, 6.2.1.3
   ATP [cytosol] + CoA [cytosol] + H+ [extracellular space] + hexadecenoate [extracellular space] => AMP [cytosol] + H+ [cytosol] + PPi [cytosol] + Hexadecenoyl-CoA [cytosol]
   Genes: k141_18106_168_1709

16. fatty-acid-CoA ligase (octadecanoate transport via vectoral Co-A coupling) (rxn08454_c0), EC 6.2.1.2, 6.2.1.3
   ATP [cytosol] + CoA [cytosol] + H+ [extracellular space] + ocdca [extracellular space] => AMP [cytosol] + 2 H+ [cytosol] + PPi [cytosol] + strcoa [cytosol]
   Genes: k141_18106_168_1709

17. fatty-acid-CoA ligase (octadecenoate transport via vectoral Co-A coupling) (rxn08455_c0), EC 6.2.1.2, 6.2.1.3
   ATP [cytosol] + CoA [cytosol] + H+ [extracellular space] + octadecenoate [extracellular space] => AMP [cytosol] + H+ [cytosol] + PPi [cytosol] + Octadecenoyl-CoA [cytosol]
   Genes: k141_18106_168_1709

18. fatty-acid-CoA ligase (hexanoate transport via vectoral Co-A coupling) (rxn08456_c0), EC 6.2.1.2, 6.2.1.3
   ATP [cytosol] + CoA [cytosol] + H+ [extracellular space] + Hexanoate [extracellular space] => AMP [cytosol] + 2 H+ [cytosol] + PPi [cytosol] + Hexanoyl-CoA [cytosol]
   Genes: k141_18106_168_1709

19. fatty-acid-CoA ligase (octanoate transport via vectoral Co-A coupling) (rxn08457_c0), EC 6.2.1.2, 6.2.1.3
   ATP [cytosol] + CoA [cytosol] + H+ [extracellular space] + octanoate [extracellular space] => AMP [cytosol] + 2 H+ [cytosol] + PPi [cytosol] + Octanoyl-CoA [cytosol]
   Genes: k141_18106_168_1709

20. octanoyl-CoA ligase (rxn09444_c0), EC 6.2.1.2, 6.2.1.3
   ATP + CoA + octanoate => AMP + H+ + PPi + Octanoyl-CoA  (cytosol)
   Genes: k141_18106_168_1709
   MetaNetX MNXR99205

21. fatty-acid--CoA ligase (octadecynoate) (rxn09447_c0), EC 6.2.1.2, 6.2.1.3
   ATP + CoA + octadecynoate => AMP + PPi + Octadecynoyl-CoA  (cytosol)
   Genes: k141_18106_168_1709

22. acyl-coenzyme A ligase (rxn09449_c0), EC 6.2.1.2, 6.2.1.3
   ATP + CoA + ocdca => AMP + H+ + PPi + strcoa  (cytosol)
   Genes: k141_18106_168_1709
   MetaNetX MNXR99164

23. acyl-coenzyme A ligase (rxn09452_c0), EC 6.2.1.2, 6.2.1.3
   ATP + CoA + ddca => AMP + H+ + PPi + Lauroyl-CoA  (cytosol)
   Genes: k141_18106_168_1709
   MetaNetX MNXR120051

24. fatty-acid--CoA ligase (decanoate), peroxisomal (rxn09453_c0), EC 6.2.1.2, 6.2.1.3
   ATP + CoA + Decanoate => AMP + H+ + PPi + Decanoyl-CoA  (cytosol)
   Genes: k141_18106_168_1709
   MetaNetX MNXR118203

25. fatty-acid--CoA ligase (Iso-C16:1) (rxn10019_c0), EC 6.2.1.2, 6.2.1.3
   ATP + CoA + Fatty acid (Iso-C16:1) <=> AMP + H+ + PPi + Iso-C16:1 CoA  (cytosol)
   Genes: k141_18106_168_1709

26. fatty-acid--CoA ligase (anteiso-C17:1) (rxn10020_c0), EC 6.2.1.2, 6.2.1.3
   ATP + CoA + Fatty acid (Anteiso-C17:1) <=> AMP + H+ + PPi + Anteiso-C17:1 CoA  (cytosol)
   Genes: k141_18106_168_1709

27. fatty-acid--CoA ligase (Iso-C17:1) (rxn10021_c0), EC 6.2.1.2, 6.2.1.3
   ATP + CoA + Fatty acid (Iso-C17:1) <=> AMP + H+ + PPi + Iso-C17:1 CoA  (cytosol)
   Genes: k141_18106_168_1709

28. fatty-acid--CoA ligase (Iso-C14:0) (rxn10404_c0), EC 6.2.1.2, 6.2.1.3
   ATP + CoA + fa1 => AMP + PPi + Iso-C14:0 CoA  (cytosol)
   Genes: k141_18106_168_1709

29. fatty-acid--CoA ligase (anteiso-C15:0) (rxn10405_c0), EC 6.2.1.2, 6.2.1.3
   ATP + CoA + fa4 => AMP + PPi + Anteiso-C15:0 CoA  (cytosol)
   Genes: k141_18106_168_1709

30. fatty-acid--CoA ligase (Iso-C15:0) (rxn10406_c0), EC 6.2.1.2, 6.2.1.3
   ATP + CoA + fa3 => AMP + PPi + Iso-C15:0 CoA  (cytosol)
   Genes: k141_18106_168_1709

31. fatty-acid--CoA ligase (Iso-C16:0) (rxn10407_c0), EC 6.2.1.2, 6.2.1.3
   ATP + CoA + fa6 => AMP + PPi + Iso-C16:0 CoA  (cytosol)
   Genes: k141_18106_168_1709

32. fatty-acid--CoA ligase (Iso-C17:0) (rxn10409_c0), EC 6.2.1.2, 6.2.1.3
   ATP + CoA + fa11 => AMP + PPi + Iso-C17:0 CoA  (cytosol)
   Genes: k141_18106_168_1709

33. acyl coa transferase (c18:1(c9)) (rxn12282_c0), EC 6.2.1.2, 6.2.1.3
   ATP + CoA + Oleate => AMP + H+ + PPi + cis-octadec-9-enoyl-coa  (cytosol)
   Genes: k141_18106_168_1709
   MetaNetX MNXR122919